Organism: Saccharomyces cerevisiae
Category: Metabolite Pathway / Metabolic

Description:
The biosynthesis of cardiolipin (CL) begins in the endoplasmic reticulum. Glycerone phosphate interacts with an NADPH resulting in the release of NADP and glycerol 3-phosphate. Glycerol 3-phosphate reacts with glycerol-3-phosphate O-acyltransferase resulting in the release of 1-acyl-sn-glycerol 3-phosphate (lysophosphatidic acid or LysoPA). The resulting compound reacts with an acyl-CoA via lysophosphatidate acyltransferase, resulting in the release of a phosphatidic acid (PA or 1,2-diacyl-sn-glycerol 3-phosphate). Phosphatidic acid is transported to the mitochondrial outer membrane. Once in, it gets transported into the mitochondrial inner membrane. The phosphatidic acid reacts with cytidine triphosphate through a phosphatidate cytidyltransferase resulting in the release of a CDP-diacylglycerol (CDP-DG). The resulting compound reacts with a glycerol 3-phosphate through a CDP-diacylglycerol-glycerol-3-phosphate 3-phosphatidyltransferase resulting in the release of cytidine monophosphate and phosphatidylglycerophosphate (PGP). PGP reacts with phosphatidylglycerophosphatase GEP4 resulting in the release of phosphatidylglycerol (PG). PG reacts with a CDP-DG through a cardiolipin synthase resulting in the release of CL and cytidine monophosphate. Cardiolipin remodelling begins with the removal of an acyl chain to form 1-monolysocardiolipin (1-MLCL) via the lipase Cld1p. This is followed by the enzyme Taz1p transferring an acyl chain from a phospholipid (e.g. phosphatidylcholine) to reform cardiolipin.

Reactions and transport:
1. Hydrogen Ion + Glycerone phosphate + NADPH => NADP + Glycerol 3-phosphate
2. (2E)-Hexadecenoyl-CoA + Glycerol 3-phosphate => Coenzyme A + 1-palmitoylglycerol 3-phosphate; catalyst: Glycerol-3-phosphate O-acyltransferase (GPT2, SCT1)
3. Palmityl-CoA + 1-palmitoylglycerol 3-phosphate => Coenzyme A + PA(12:0/16:1(9Z)); catalyst: oleoyl-CoA: lysophosphatidate acyltransferase (LOA1, ALE1, TGL4, SLC1, TGL5)
4. Transport: PA(12:0/16:1(9Z)) [Endoplasmic Reticulum] => PA(12:0/16:1(9Z)) [Mitochondrial Outer Membrane]; transporter: ERMES COMPLEX (MMM1, MDM12, MDM10, MDM34)
5. Transport: PA(12:0/16:1(9Z)) [Mitochondrial Outer Membrane] => PA(12:0/16:1(9Z)) [Inner Membrane]; transporter: Ups1/Mdm35p heterodimer (UPS1, MDM35)
6. PA(12:0/16:1(9Z)) + Cytidine triphosphate + Hydrogen Ion => CDP-DG(12:0/16:1(9Z)) + Pyrophosphate; catalyst: Phosphatidate cytidylyltransferase (CDS1, TAM41); EC 2.7.7.41
7. CDP-DG(12:0/16:1(9Z)) + Glycerol 3-phosphate => Cytidine monophosphate + PGP(16:0/16:0) + Hydrogen Ion; catalyst: CDP-diacylglycerol--glycerol-3-phosphate 3-phosphatidyltransferase (PGS1); EC 2.7.8.5
8. Water + PGP(16:0/16:0) => PG(16:0/16:0) + Phosphate; catalyst: Phosphatidylglycerophosphatase GEP4, mitochondrial (GEP4); EC 3.1.3.27
9. PG(16:0/16:0) + CDP-DG(22:1(9Z)/22:1(9Z)) => Cytidine monophosphate + Hydrogen Ion + CL(12:0/16:1(9Z)/22:1(9Z)/22:1(9Z)); catalyst: Cardiolipin synthase (CMP-forming) (CRD1); EC 2.7.8.41
10. CL(12:0/16:1(9Z)/22:1(9Z)/22:1(9Z)) => CL(12:0/16:1(9Z)/22:1(9Z)/22:1(9Z)) (the change is not specified)
11. CL(12:0/16:1(9Z)/22:1(9Z)/22:1(9Z)) => 1-MLCL(0:0/16:0/16:0/16:0); catalyst: lipase Cldp1 (CENPK1137D_3078)
12. 1-MLCL(0:0/16:0/16:0/16:0) => 2-MLCL(16:0/16:0/16:0/0:0)
13. 2-MLCL(16:0/16:0/16:0/0:0) => 2-MLCL(16:0/16:0/16:0/0:0) (the change is not specified)
14. 2-MLCL(16:0/16:0/16:0/0:0) => CL(12:0/16:1(9Z)/22:1(9Z)/22:1(9Z)); catalyst: transacylase Taz1p (CENPK1137D_1833)

Proteins:
Glycerol-3-phosphate O-acyltransferase 2 (GPT2, P36148); Glycerol-3-phosphate O-acyltransferase 1 (SCT1, P32784); acyl-CoA:lyso-phospholipid acyltransferase (ALE1, Q08548); Probable 1-acyl-sn-glycerol-3-phosphate acyltransferase (SLC1, P33333); Lipase 4 (TGL4, P36165); Lysophosphatidic acid:oleoyl-CoA acyltransferase 1 (LOA1, Q06508); Lipase 5 (TGL5, Q12043); CDP-diacylglycerol--glycerol-3-phosphate 3-phosphatidyltransferase (PGS1, P25578); Phosphatidate cytidylyltransferase, mitochondrial (TAM41, P53230); Phosphatidylglycerophosphatase GEP4, mitochondrial (GEP4, P38812); Protein UPS1, mitochondrial (UPS1, Q05776); Mitochondrial distribution and morphology protein 34 (MDM34, P53083); Phosphatidate cytidylyltransferase (CDS1, P38221); Mitochondrial distribution and morphology protein 35 (MDM35, O60200); Maintenance of mitochondrial morphology protein 1 (MMM1, P41800); Mitochondrial distribution and morphology protein 10 (MDM10, P18409); Mitochondrial distribution and morphology protein 12 (MDM12, Q92328); Cardiolipin synthase (CMP-forming) (CRD1, Q07560); lipase Cldp1 (CENPK1137D_3078, N1P9W4); transacylase Taz1p (CENPK1137D_1833, N1NWI7)

Metabolites:
(2E)-Hexadecenoyl-CoA; 1-MLCL(0:0/16:0/16:0/16:0); 1-palmitoylglycerol 3-phosphate; 2-MLCL(16:0/16:0/16:0/0:0); CDP-DG(12:0/16:1(9Z)); CDP-DG(22:1(9Z)/22:1(9Z)); CL(12:0/16:1(9Z)/22:1(9Z)/22:1(9Z)); Coenzyme A; Cytidine monophosphate; Cytidine triphosphate; Glycerol 3-phosphate; Glycerone phosphate; Hydrogen Ion; NADP; NADPH; PA(12:0/16:1(9Z)); PG(16:0/16:0); PGP(16:0/16:0); Palmityl-CoA; Phosphate; Pyrophosphate; Water

References:
PMID 8196651, PMID 7961476, PMID 15210723, PMID 7476212, PMID 8789261, PMID 9169874, PMID 11544256, PMID 8196765, PMID 24374639, PMID 7608137, PMID 1332308, PMID 8972579, PMID 8203164

Pathway: Cardiolipin Biosynthesis CL(12:0/16:1(9Z)/22:1(9Z)/22:1(9Z)) (SMP0007045, PW007903)